Cardiolipin Biosynthesis CL(14:1(9Z)/14:1(9Z)/16:0/20:1(13Z)) (SMP0009738, PW010596)

Organism: Saccharomyces cerevisiae
Category: Metabolic

Reactions:
1. Hydrogen Ion + Glycerone phosphate + NADPH => NADP + Glycerol 3-phosphate
2. (2E)-Hexadecenoyl-CoA + Glycerol 3-phosphate => Coenzyme A + 1-palmitoylglycerol 3-phosphate; enzyme: Glycerol-3-phosphate O-acyltransferase (GPT2, SCT1)
3. Palmityl-CoA + 1-palmitoylglycerol 3-phosphate => Coenzyme A + PA(14:1(9Z)/14:1(9Z)); enzyme: oleoyl-CoA: lysophosphatidate acyltransferase (LOA1, ALE1, TGL4, SLC1, TGL5)
4. Transport: PA(14:1(9Z)/14:1(9Z)) [Mitochondrial Outer Membrane] => PA(14:1(9Z)/14:1(9Z)) [Inner Membrane]; transporter: Ups1/Mdm35p heterodimer (UPS1, MDM35)
5. Transport: PA(14:1(9Z)/14:1(9Z)) [Endoplasmic Reticulum] => PA(14:1(9Z)/14:1(9Z)) [Mitochondrial Outer Membrane]; transporter: ERMES COMPLEX (MMM1, MDM12, MDM10, MDM34)
6. Cytidine triphosphate + Hydrogen Ion + PA(14:1(9Z)/14:1(9Z)) => CDP-DG(14:1(9Z)/14:1(9Z)) + Pyrophosphate; enzyme: Phosphatidate cytidylyltransferase (CDS1, TAM41); EC 2.7.7.41
7. CDP-DG(14:1(9Z)/14:1(9Z)) + Glycerol 3-phosphate => Cytidine monophosphate + PGP(16:0/16:0) + Hydrogen Ion; enzyme: CDP-diacylglycerol--glycerol-3-phosphate 3-phosphatidyltransferase (PGS1); EC 2.7.8.5
8. Water + PGP(16:0/16:0) => PG(16:0/16:0) + Phosphate; enzyme: Phosphatidylglycerophosphatase GEP4, mitochondrial (GEP4); EC 3.1.3.27
9. CDP-DG(16:0/20:1(13Z)) + PG(16:0/16:0) => Cytidine monophosphate + CL(14:1(9Z)/14:1(9Z)/16:0/20:1(13Z)) + Hydrogen Ion; enzyme: Cardiolipin synthase (CMP-forming) (CRD1); EC 2.7.8.41
10. CL(14:1(9Z)/14:1(9Z)/16:0/20:1(13Z)) => CL(14:1(9Z)/14:1(9Z)/16:0/20:1(13Z)) (the change is not specified)
11. CL(14:1(9Z)/14:1(9Z)/16:0/20:1(13Z)) => 1-MLCL(0:0/14:1(9Z)/14:1(9Z)/16:0); enzyme: lipase Cldp1 (CENPK1137D_3078)
12. 1-MLCL(0:0/14:1(9Z)/14:1(9Z)/16:0) => 2-MLCL(14:1(9Z)/14:1(9Z)/16:0/0:0)
13. 2-MLCL(14:1(9Z)/14:1(9Z)/16:0/0:0) => 2-MLCL(14:1(9Z)/14:1(9Z)/16:0/0:0) (the change is not specified)
14. 2-MLCL(14:1(9Z)/14:1(9Z)/16:0/0:0) => CL(14:1(9Z)/14:1(9Z)/16:0/20:1(13Z)); enzyme: transacylase Taz1p (CENPK1137D_1833)

Proteins:
Glycerol-3-phosphate O-acyltransferase 2 (GPT2, P36148); Glycerol-3-phosphate O-acyltransferase 1 (SCT1, P32784); acyl-CoA:lyso-phospholipid acyltransferase (ALE1, Q08548); Probable 1-acyl-sn-glycerol-3-phosphate acyltransferase (SLC1, P33333); Lipase 4 (TGL4, P36165); Lysophosphatidic acid:oleoyl-CoA acyltransferase 1 (LOA1, Q06508); Lipase 5 (TGL5, Q12043); CDP-diacylglycerol--glycerol-3-phosphate 3-phosphatidyltransferase (PGS1, P25578); Phosphatidate cytidylyltransferase, mitochondrial (TAM41, P53230); Phosphatidylglycerophosphatase GEP4, mitochondrial (GEP4, P38812); Protein UPS1, mitochondrial (UPS1, Q05776); Mitochondrial distribution and morphology protein 34 (MDM34, P53083); Phosphatidate cytidylyltransferase (CDS1, P38221); Mitochondrial distribution and morphology protein 35 (MDM35, O60200); Maintenance of mitochondrial morphology protein 1 (MMM1, P41800); Mitochondrial distribution and morphology protein 10 (MDM10, P18409); Mitochondrial distribution and morphology protein 12 (MDM12, Q92328); Cardiolipin synthase (CMP-forming) (CRD1, Q07560); lipase Cldp1 (CENPK1137D_3078, N1P9W4); transacylase Taz1p (CENPK1137D_1833, N1NWI7)

Metabolites:
(2E)-Hexadecenoyl-CoA; 1-MLCL(0:0/14:1(9Z)/14:1(9Z)/16:0); 1-palmitoylglycerol 3-phosphate; 2-MLCL(14:1(9Z)/14:1(9Z)/16:0/0:0); CDP-DG(14:1(9Z)/14:1(9Z)); CDP-DG(16:0/20:1(13Z)); CL(14:1(9Z)/14:1(9Z)/16:0/20:1(13Z)); Coenzyme A; Cytidine monophosphate; Cytidine triphosphate; Glycerol 3-phosphate; Glycerone phosphate; Hydrogen Ion; NADP; NADPH; PA(14:1(9Z)/14:1(9Z)); PG(16:0/16:0); PGP(16:0/16:0); Palmityl-CoA; Phosphate; Pyrophosphate; Water

Description:
The biosynthesis of cardiolipin (CL) begins in the endoplasmic reticulum. Glycerone phosphate interacts with an NADPH resulting in the release of NADP and glycerol 3-phosphate. Glycerol 3-phosphate reacts with glycerol-3-phosphate O-acyltransferase resulting in the release of 1-acyl-sn-glycerol 3-phosphate (lysophosphatidic acid or LysoPA). The resulting compound reacts with an acyl-CoA via lysophosphatidate acyltransferase, resulting in the release of a phosphatidic acid (PA or 1,2-diacyl-sn-glycerol 3-phosphate). Phosphatidic acid is transported to the mitochondrial outer membrane. Once in, it gets transported into the mitochondrial inner membrane. The phosphatidic acid reacts with cytidine triphosphate through a phosphatidate cytidyltransferase resulting in the release of a CDP-diacylglycerol (CDP-DG). The resulting compound reacts with a glycerol 3-phosphate through a CDP-diacylglycerol-glycerol-3-phosphate 3-phosphatidyltransferase resulting in the release of cytidine monophosphate and phosphatidylglycerophosphate (PGP). PGP reacts with phosphatidylglycerophosphatase GEP4 resulting in the release of phosphatidylglycerol (PG). PG reacts with a CDP-DG through a cardiolipin synthase resulting in the release of CL and cytidine monophosphate. Cardiolipin remodelling begins with the removal of an acyl chain to form 1-monolysocardiolipin (1-MLCL) via the lipase Cld1p. This is followed by the enzyme Taz1p transferring an acyl chain from a phospholipid (e.g. phosphatidylcholine) to reform cardiolipin.